Generated by homology with MetaCyc database (JunGeng/Microbiota-D3): incomplete reductive TCA cycle
Organism: Megasphaera elsdenii
3 reactions and 6 genes.

reaction | equation | compartment | EC | gene rule | PMID
FUMHYDR-RXN: fumarase;fumarate hydratase;fumarase C;fumarase A;fumarase B | (S)-malate ⇌ fumarate + H2O | system | 4.2.1.2 | WP_054336741.1 | -
PYRUFLAVREDUCT-RXN: pyruvate synthase;pyruvate:ferredoxin oxidoreductase;pyruvate ferredoxin oxidoreductase;pyruvate-ferredoxin oxidoreductase | CoA + 2 Oxidized-ferredoxins + pyruvate ⇌ acetyl-CoA + CO2 + H+ + 2 Reduced-ferredoxins | system | 1.2.7.1 | WP_014015228.1 or WP_054336266.1 or WP_054336401.1 | -
PYRUVATE-CARBOXYLASE-RXN: pyruvate carboxylase | ATP + hydrogencarbonate + pyruvate → ADP + oxaloacetate + H+ + phosphate | system | 6.4.1.1 | WP_014015034.1 or WP_022497904.1 | -